Carnitine shuttle (endoplasmic reticular) in Homo sapiens
Subsystem of MCF7_ecModel (SysBioChalmers/EnzymeConstrained_humanModels), a genome-scale metabolic model of Homo sapiens. It holds 19 reactions and 2 genes.

1. HMR_2825
   L-carnitine [endoplasmic reticulum] + L-oleoylcarnitine [cytosol] -> L-carnitine [cytosol] + L-oleoylcarnitine [endoplasmic reticulum]
   Genes: SLC22A5

2. HMR_2880
   L-carnitine [cytosol] + linoleic-carnitine [endoplasmic reticulum] -> L-carnitine [endoplasmic reticulum] + linoleic-carnitine [cytosol]
   Genes: SLC22A5

3. HMR_2829
   (9E)-octadecenoylcarnitine [cytosol] + L-carnitine [endoplasmic reticulum] -> (9E)-octadecenoylcarnitine [endoplasmic reticulum] + L-carnitine [cytosol]
   Genes: SLC22A5

4. (No1)
   (9E)-octadecenoylcarnitine [endoplasmic reticulum] + CoA [endoplasmic reticulum] + 7.21501e-06 prot_P43155 [extracellular] -> (9E)-octadecenoyl-CoA [endoplasmic reticulum] + L-carnitine [endoplasmic reticulum]
   Genes: CRAT

5. HMR_2833
   (6Z,9Z)-octadecadienoylcarnitine [cytosol] + L-carnitine [endoplasmic reticulum] -> (6Z,9Z)-octadecadienoylcarnitine [endoplasmic reticulum] + L-carnitine [cytosol]
   Genes: SLC22A5

6. (No1)
   (6Z,9Z)-octadecadienoylcarnitine [endoplasmic reticulum] + CoA [endoplasmic reticulum] + 7.21501e-06 prot_P43155 [extracellular] -> (6Z,9Z)-octadecadienoyl-CoA [endoplasmic reticulum] + L-carnitine [endoplasmic reticulum]
   Genes: CRAT

7. HMR 2865
   (5Z,8Z,11Z,14Z,17Z)-eicosapentaenoylcarnitine [cytosol] + L-carnitine [endoplasmic reticulum] -> (5Z,8Z,11Z,14Z,17Z)-eicosapentaenoylcarnitine [endoplasmic reticulum] + L-carnitine [cytosol]
   Genes: SLC22A5

8. (reversible)
   (5Z,8Z,11Z,14Z,17Z)-eicosapentaenoylcarnitine [endoplasmic reticulum] + L-carnitine [cytosol] -> (5Z,8Z,11Z,14Z,17Z)-eicosapentaenoylcarnitine [cytosol] + L-carnitine [endoplasmic reticulum]
   Genes: SLC22A5

9. (reversible)
   L-carnitine [endoplasmic reticulum] + linoleic-carnitine [cytosol] -> L-carnitine [cytosol] + linoleic-carnitine [endoplasmic reticulum]
   Genes: SLC22A5

10. HMR_2892
   arachidonyl-carnitine [endoplasmic reticulum] + L-carnitine [cytosol] -> arachidonyl-carnitine [cytosol] + L-carnitine [endoplasmic reticulum]
   Genes: SLC22A5

11. (reversible)
   arachidonyl-carnitine [cytosol] + L-carnitine [endoplasmic reticulum] -> arachidonyl-carnitine [endoplasmic reticulum] + L-carnitine [cytosol]
   Genes: SLC22A5

12. (No1)
   arachidonyl-carnitine [endoplasmic reticulum] + CoA [endoplasmic reticulum] + 7.21501e-06 prot_P43155 [extracellular] -> arachidonyl-CoA [endoplasmic reticulum] + L-carnitine [endoplasmic reticulum]
   Genes: CRAT

13. (reversible) (No1)
   arachidonyl-CoA [endoplasmic reticulum] + L-carnitine [endoplasmic reticulum] + 7.21501e-06 prot_P43155 [extracellular] -> arachidonyl-carnitine [endoplasmic reticulum] + CoA [endoplasmic reticulum]
   Genes: CRAT

14. (No1)
   (5Z,8Z,11Z,14Z,17Z)-eicosapentaenoyl-CoA [endoplasmic reticulum] + L-carnitine [endoplasmic reticulum] + 7.21501e-06 prot_P43155 [extracellular] -> (5Z,8Z,11Z,14Z,17Z)-eicosapentaenoylcarnitine [endoplasmic reticulum] + CoA [endoplasmic reticulum]
   Genes: CRAT

15. (reversible) (No1)
   (5Z,8Z,11Z,14Z,17Z)-eicosapentaenoylcarnitine [endoplasmic reticulum] + CoA [endoplasmic reticulum] + 7.21501e-06 prot_P43155 [extracellular] -> (5Z,8Z,11Z,14Z,17Z)-eicosapentaenoyl-CoA [endoplasmic reticulum] + L-carnitine [endoplasmic reticulum]
   Genes: CRAT

16. (reversible) (No1)
   L-carnitine [endoplasmic reticulum] + oleoyl-CoA [endoplasmic reticulum] + 7.21501e-06 prot_P43155 [extracellular] -> CoA [endoplasmic reticulum] + L-oleoylcarnitine [endoplasmic reticulum]
   Genes: CRAT

17. (No1)
   CoA [endoplasmic reticulum] + L-oleoylcarnitine [endoplasmic reticulum] + 7.21501e-06 prot_P43155 [extracellular] -> L-carnitine [endoplasmic reticulum] + oleoyl-CoA [endoplasmic reticulum]
   Genes: CRAT

18. (reversible) (No1)
   L-carnitine [endoplasmic reticulum] + linoleoyl-CoA [endoplasmic reticulum] + 7.21501e-06 prot_P43155 [extracellular] -> CoA [endoplasmic reticulum] + linoleic-carnitine [endoplasmic reticulum]
   Genes: CRAT

19. (No1)
   CoA [endoplasmic reticulum] + linoleic-carnitine [endoplasmic reticulum] + 7.21501e-06 prot_P43155 [extracellular] -> L-carnitine [endoplasmic reticulum] + linoleoyl-CoA [endoplasmic reticulum]
   Genes: CRAT